SRR9206443.asm1 (Gibbons-Lab/2021_microbiome_course_data), a genome-scale metabolic model of an organism or community that the file does not name: subsystems with one or two reactions
The model file names no subsystems; reactions are grouped by the subsystem or pathway that their identifiers have in BiGG, VMH, KEGG or MetaCyc, so a group may be only a fragment of its pathway.

Alternate Carbon
- H+ + L-Lactaldehyde + NADPH <=> 1,3-Propanediol + NADP+ in the cytosol. 1,3-propanediol dehydrogenase, encoded by k141_158_4.

Pantothenate and CoA biosynthesis
- 2-Dehydropantoate <=> 3-Methyl-2-oxobutanoate + Formaldehyde in the cytosol. 2-dehydropantoate formaldehyde-lyase (3-methyl-2-oxobutanoate-forming) (EC 2.1.2.11, 4.1.2.12), encoded by k141_60_7.
- Beta-Alanine + ATP + (R)-Pantoate => AMP + H+ + (R)-Pantothenate + Diphosphate in the cytosol. Pantoate---beta-alanine ligase (EC 6.3.2.1), encoded by k141_58_36.

Ubiquinone and other terpenoid-quinone biosynthesis
- 2-Oxoglutarate + H+ + Isochorismate <=> 2-Succinyl-6-hydroxy-2,4-cyclohexadiene-1-carboxylate + CO2 + Pyruvate in the cytosol. 2 succinyl 6 hydroxy 2 4 cyclohexadiene 1 carboxylate synthase (EC 2.2.1.9, 2.5.1.64, 4.1.1.71, 4.1.3.-, 4.2.99.20), encoded by k141_162_21.
- All-trans-Heptaprenyl diphosphate + Isopentenyl diphosphate => All-trans-Octaprenyl diphosphate + Diphosphate in the cytosol. R05611, encoded by k141_184_6.

Benzoate degradation
- CoA + 3-Oxoadipyl-CoA => Acetyl-CoA + Succinyl-CoA in the cytosol. 3-oxoadipyl-CoA thiolase (EC 2.3.1.16, 2.3.1.174), no gene assigned.
- 4-Carboxymuconolactone + H+ => 5-Oxo-4,5-dihydrofuran-2-acetate + CO2 in the cytosol. 4 carboxymuconolactone decarboxylase (EC 4.1.1.44), encoded by k141_152_38.

Alternate Carbon, Butanediol Metabolism
- R Acetoin + CoA + NAD+ => Acetaldehyde + Acetyl-CoA + H+ + NADH in the cytosol. Acetoin dehydrogenase, encoded by k141_107_36 and k141_50_20.

aminophosphonate metabolism
- 2-Aminoethylphosphonate + Pyruvate => Phosphonoacetaldehyde + L-Alanine + H+ in the cytosol. 2 aminoethylphosphonate pyruvate transaminase (EC 2.6.1.37), encoded by k141_65_4.
- Phosphonoacetaldehyde + H2O => Acetaldehyde + Phosphate in the cytosol. Phosphonoacetaldehyde hydrolase (EC 3.11.1.1), encoded by k141_19_4.

Coenzymes and prosthetic groups
- 5-amino-1-(5-phospho-D-ribosyl)imidazole + H2O => 4-Amino-5-hydroxymethyl-2-methylpyrimidine + Glycolaldehyde + 0.5 O2 + Phosphate in the cytosol. 4 amino 5 hydroxymethyl 2 methylpyrimidine synthetase, encoded by k141_175_28.
- Dethiobiotin + 2 Sulfur => Biotin + Hydrogen sulfide in the cytosol. Biotin synthase (EC 2.8.1.6), encoded by k141_152_87.

Amino acid metabolism: Cysteine and Methionine metabolism
- O Acetyl L homoserine + Hydrogen sulfide => Acetate + L-Homocysteine + H+ in the cytosol. O-aceytlhomoserine thiol lyase, encoded by k141_195_72.

Purine metabolism (De novo)
- 5-amino-1-(5-phospho-D-ribosyl)imidazole + ATP + CO2 + H2O => 5-amino-1-(5-phospho-D-ribosyl)imidazole-4-carboxylate + ADP + 2 H+ + Phosphate in the cytosol. Phosphoribosylaminoimidazole carboxylase  ATP dependent, encoded by k141_11_3.
- ATP + Glycine + 5-Phospho-beta-D-ribosylamine <=> ADP + N1-(5-Phospho-D-ribosyl)glycinamide + H+ + Phosphate in the cytosol. Phosphoribosylamine---glycine ligase (EC 6.3.4.13), encoded by k141_184_15.

IMP Biosynthesis
- 5-amino-1-(5-phospho-D-ribosyl)imidazole + CO2 <=> 5-amino-1-(5-phospho-D-ribosyl)imidazole-4-carboxylate + H+ in the cytosol. Phosphoribosylaminoimidazole carboxylase (EC 4.1.1.21), encoded by k141_11_3 or (k141_11_3 and k141_60_1).

Glycerolipid metabolism
- D-Glyceraldehyde + H+ + NADPH <=> Glycerol + NADP+ in the cytosol. Alcohol dehydrogenase  glycerol  NADP (EC 1.1.1.2, 1.1.1.21, 1.1.1.372, 1.1.1.72), encoded by k141_12_68 or k141_152_27.

beta-Alanine metabolism
- L-Carnosine + H2O => Beta-Alanine + L-Histidine in the cytosol. Nalpha-(beta-alanyl)-L-histidine hydrolase IR, encoded by k141_164_42 or k141_181_12.
- Beta-Alanine + Pyruvate <=> L-Alanine + Malonate semialdehyde in the cytosol. B alanine pyruvate aminotransferase (EC 2.6.1.18), encoded by k141_152_87.

Alanine, aspartate and glutamate metabolism
- L-Aspartate + H+ => L-Alanine + CO2 in the cytosol. Aspartate 4-decarboxylase (EC 4.1.1.12), encoded by k141_125_73.

Cell Envelope Biosynthesis, Cellulose Metabolism
- Cellobiose + H2O => 2 D-Glucose in the periplasm. Beta glucosidase  periplasmic, encoded by k141_69_88.

ROS Detoxification
- 2 Hydrogen peroxide => 2 H2O + O2 in the cytosol. Catalase (EC 1.11.1.21, 1.11.1.6), encoded by k141_148_11.
- 2 H+ + 2 Superoxide anion => Hydrogen peroxide + O2 in the cytosol. Superoxide dismutase (EC 1.15.1.1), encoded by k141_175_23.

Other function
- Choline + FAD => Betaine aldehyde + FADH2 in the cytosol. Choline dehydrogenase  FAD dependent (EC 1.1.99.1), encoded by k141_12_68.

Alternate Carbon and Nitrogen source, D Amino acids Metabolism
- FAD + H2O + D-Methionine => 2-keto-4-methylthiobutyrate + FADH2 + Ammonium in the cytosol. D Amino acid dehydrogenase  D met, no gene assigned.

Pyrimidine Biosynthesis
- NADH + Orotate + H+ => (S)-Dihydroorotate + NAD+ in the cytosol. Dihydoorotic acid dehydrogenase (EC 1.3.1.14), encoded by k141_93_124.

Alternate Carbon, Ascorbate and Aldarate Metabolism
- 2,5-diketo-D-gluconate + H+ + NADPH => 2-Dehydro-D-gluconate + NADP+ in the cytosol. 2 5 diketo D gluconate reductase, encoded by k141_152_27.

Pyrimidine catabolism
- 5,6-dihydrouracil + NADP+ <=> H+ + NADPH + Uracil in the cytosol. Dihydrouracil dehydrogenase (NADP) (EC 1.3.1.2), encoded by k141_93_124 or (k141_58_34 and k141_93_124).

Methionine Salvage
- 2,3-diketo-5-methylthio-1-phosphopentane + H2O => 1,2-Dihydroxy-5-(methylthio)pent-1-en-3-one + Phosphate in the cytosol. Enolase-phosphatase E1 (EC 3.1.3.77), no gene assigned.

Methane metabolism
- Formate + NAD+ => CO2 + NADH in the cytosol. Formate dehydrogenase (EC 1.2.1.2), encoded by k141_20_56 or k141_89_140.

Phosphate and sulfur
- Flavin mononucleotide reduced C17H21N4O9P + O2 + Taurine => Aminoacetaldehyde C2H5NO + FMN C17H19N4O9P + H2O + H+ + Sulfite in the cytosol. FMN dependent monooxygenase  taurine, no gene assigned.

Photosynthesis
- 2 Reduced ferredoxin + H+ + NADP+ <=> 2 Oxidized ferredoxin + NADPH in the cytosol. Ferredoxin---NADP+ reductase (EC 1.18.1.2), encoded by k141_158_23.
- H+ + NADPH + 0.5 O2 => H2O + NADP+ in the cytosol. Mehler reaction (EC 1.6.3.2), encoded by k141_176_12.

Cholesterol metabolism
- Farnesyl diphosphate + Isopentenyl diphosphate => Geranylgeranyl diphosphate + Diphosphate in the cytosol. Farnesyltranstransferase (EC 2.5.1.29), encoded by k141_123_20 or k141_180_47 or k141_184_6.

Lysine degradation
- Glutaryl-CoA mitochondria <=> Crotonoyl-CoA + CO2 + H+ in the cytosol. GCDH, no gene assigned.

Glucan Metabolism
- Beta-1,3/1,4-glucan (Barley, n=4, Glc beta1->3,4 Glc) + 3 H2O => 4 D-Glucose in the cytosol. Glucan hydrolysis by beta-1,4- and beta-1,3 glucosidase, encoded by k141_142_65 or k141_38_10 or k141_89_170.
- Beta-1,3/1,4-glucan (Barley, n=6, Glc beta1->3,4 Glc) + 5 H2O => 6 D-Glucose in the cytosol. Glucan hydrolysis by beta-1,4- and beta-1,3 glucosidase, encoded by k141_142_65 or k141_38_10 or k141_89_170.

Photorespiration/Glyoxylate Degredation
- Glyoxylate + H+ + NADH + Ammonium => Glycine + H2O + NAD+ in the cytosol. Gylcine dehydrogenase (deamidating), encoded by k141_118_43.

Calvin cycle/Pentose phosphate pathway
- (R)-S-Lactoylglutathione <=> Reduced glutathione + Methylglyoxal in the cytosol. Glyoxalase I; Ni-dependent (EC 4.4.1.5), encoded by k141_118_69.

Glutathione metabolism
- 2 Reduced glutathione + Hydrogen peroxide => Oxidized glutathione + 2 H2O in the cytosol. Glutathione peridoxase (EC 1.11.1.9), encoded by k141_142_52 or k141_81_10.

Hydrogen production
- H+ + NADPH <=> Hydrogen + NADP+ in the cytosol. Bidirectional [NiFe] Hydrogenase (EC 1.12.1.3, 1.12.1.5), encoded by k141_89_140 and k141_89_142.

Nitrite metabolism
- 2 H+ + Hydroxylamine + NADH <=> H2O + NAD+ + Ammonium in the cytosol. Hydroxylamine reductase (EC 1.7.1.10, 1.7.99.1), encoded by k141_60_18.
- Nitrate + Reduced thioredoxin => H2O + Nitrite + Oxidized thioredoxin in the cytosol. NTRARz, encoded by k141_142_52.

Teichoic acid biosynthesis
- All trans Hexaprenyl diphosphate + Isopentenyl diphosphate => All-trans-Heptaprenyl diphosphate + Diphosphate in the cytosol. Trans-hexaprenyltranstransferase (EC 2.5.1.-), encoded by k141_184_6.

Tyrosine metabolism
- 2-Hydroxyhepta-2-4-dienedioate <=> 2-Oxohept-3-ene-1,7-dioate in the cytosol. 2-hydroxyhepta-2,4-diene-1,7-dioate isomerase, encoded by k141_115_51.
- 2-Oxohept-3-ene-1,7-dioate + H2O => 2,4-Dihydroxyhept-2-enedioate in the cytosol. 2-oxo-hept-3-ene-1,7-dioate hydratase (EC 4.2.1.-), no gene assigned.

Sulfite metabolism
- Mercaptopyruvate + Sulfite => Pyruvate + Thiosulfate in the cytosol. 3-Mercaptopyruvate:Cyanide Sulfurtransferase, no gene assigned.

Aromatic Compounds Degradation, Toluene Pathway
- 4-Hydroxy-2-oxohexanoic acid => Propanal + Pyruvate in the cytosol. 4-hydroxy-2-oxopentanoate aldolase(p-xylene) (EC 4.1.2.n4, 4.1.3.39, 4.1.3.43), no gene assigned.

Citrate cycle (TCA cycle)
- Isocitrate + NAD+ <=> 2-Oxoglutarate + CO2 + NADH in the cytosol. Isocitrate dehydrogenase (NAD) (EC 1.1.1.286, 1.1.1.41), encoded by k141_180_35.

Fatty acid elongation
- Acetyl-CoA + 20 H+ + 7 Malonyl CoA + 14 NADPH => 7 CO2 + 8 CoA + 6 H2O + Hexadecanoate (n-C16:0) + 14 NADP+ in the cytosol. B-ketoacyl synthetase (palmitate, n-C16:0) (EC 2.3.1.41, 2.3.1.85), encoded by (k141_115_3 and k141_18_55) or (k141_12_72 and k141_188_62 and k141_18_55) or (k141_115_3 and k141_12_72 and k141_188_62 and k141_18_55 and k141_35_10).

Channel-type facilitator
- H+ [extracellular space] + Potassium [cytosol] => H+ [cytosol] + Potassium [extracellular space]. Potassium transport out via proton antiport, encoded by k141_164_25.
- Zinc [extracellular space] => Zinc [cytosol]. Cation Diffusion Facilitator (Cdf) Tcdb:2.A.4.2.3, encoded by k141_108_2 or k141_12_17 or k141_131_19.

L-alpha-aminoadipic acid (L-AAA) biosynthesis
- 2-Oxoglutarate + L-Lysine <=> L 2 Aminoadipate 6 semialdehyde + L-Glutamate in the cytosol. R00457, no gene assigned.

Laminarine Metabolism
- H2O + Laminaribiose => 2 D-Glucose in the cytosol. Laminaribiase, encoded by k141_38_10 or k141_89_170.

Membrane Metabolism
- ATP + (R)-3-Hydroxybutanoate + 2 L-Lysine + 2 NADP+ + 3.5 O2 + Octanoyl-CoA (n-C8:0CoA) + Salicylate + L-Serine => ADP + Carboxymycobactin T (R=8 carbon, final carbon is carboxyl group) + CO2 + CoA + 5 H2O + 2 H+ + 2 NADPH + Phosphate in the cytosol. MCBTS3, encoded by k141_188_62.

Cofactor and Prosthetic Group Biosynthesis, Terpenoid backbone biosynthesis
- 2-C-methyl-D-erythritol 4-phosphate + CTP + H+ => 4-(cytidine 5'-diphospho)-2-C-methyl-D-erythritol + Diphosphate in the cytosol. 2-C-methyl-D-erythritol 4-phosphate cytidylyltransferase, encoded by k141_171_25.

Cell Wall/Membrane/Envelope Metabolism
- H2O + 1D-myo-Inositol 1-phosphate => Myo-Inositol + Phosphate in the cytosol. Myo-inositol 1-phosphatase, encoded by k141_151_26.
- Phosphoenolpyruvate + UDP-N-acetyl-D-glucosamine => Phosphate + UDP-N-acetyl-3-O-(1-carboxyvinyl)-D-glucosamine in the cytosol. UDP-N-acetylglucosamine 1-carboxyvinyltransferase, encoded by k141_198_6.

Cofactor biosynthesis: Folate biosynthesis
- 2 H+ + 5,10-Methylenetetrahydrofolate + NADPH => 5-Methyltetrahydrofolate + NADP+ in the cytosol. 5, 10 methylenetetrahydrofolate reductase NADPH (EC 1.5.1.20), encoded by k141_53_4 or k141_89_85.

Respiratory chain
- 3 H+ [cytosol] + Menaquinone 6 [cytosol] + NADPH [cytosol] => 2 H+ [extracellular space] + Menaquinol 6 [cytosol] + NADP+ [cytosol]. NDH 1, encoded by k141_164_18 and k141_164_19 and k141_164_21 and k141_164_25 and k141_164_27 and k141_89_141.

Other
- H+ + Ammonia <=> Ammonium in the cytosol. Ammomnium proton dissociation, spontaneous (no gene).

Biomass and maintenance functions
- ATP + H2O => ADP + H+ + Phosphate in the cytosol. Nucleoside-triphosphatase (ATP) (EC 3.6.1.15, 3.6.1.3, 3.6.1.5, 3.6.1.8, 3.6.3.1, 3.6.3.10, 3.6.3.11, 3.6.3.12, 3.6.3.14, 3.6.3.15, 3.6.3.16, 3.6.3.17, 3.6.3.18, 3.6.3.19, 3.6.3.2, 3.6.3.20, 3.6.3.21, 3.6.3.22, 3.6.3.23, 3.6.3.24, 3.6.3.25, 3.6.3.26, 3.6.3.27, 3.6.3.28, 3.6.3.29, 3.6.3.3, 3.6.3.30, 3.6.3.31, 3.6.3.32, 3.6.3.33, 3.6.3.34, 3.6.3.35, 3.6.3.36, 3.6.3.37, 3.6.3.38, 3.6.3.39, 3.6.3.4, 3.6.3.40, 3.6.3.41, 3.6.3.42, 3.6.3.43, 3.6.3.44, 3.6.3.46, 3.6.3.47, 3.6.3.48, 3.6.3.49, 3.6.3.5, 3.6.3.50, 3.6.3.51, 3.6.3.52, 3.6.3.53, 3.6.3.54, 3.6.3.6, 3.6.3.7, 3.6.3.8, 3.6.3.9, 3.6.4.1, 3.6.4.10, 3.6.4.11, 3.6.4.12, 3.6.4.13, 3.6.4.2, 3.6.4.3, 3.6.4.4, 3.6.4.5, 3.6.4.6, 3.6.4.7, 3.6.4.8, 3.6.4.9), encoded by k141_109_6 or k141_194_92.
- ATP + H2O => ADP + H+ + Phosphate in the cytosol. ATP maintenance requirement (EC 3.6.1.15, 3.6.1.3, 3.6.1.5), no gene assigned.

Aromatic Acid Breakdown
- 5-Carboxy-2-oxohept-3-enedioate + H+ => 2-Hydroxyhepta-2-4-dienedioate + CO2 in the cytosol. OPET decarboxylase, encoded by k141_115_51.

Gluconeogenesis
- H+ + Lipoamide + Pyruvate => S-Acetyldihydrolipoamide + CO2 in the cytosol. Pyruvate dehydrogenase (lipoamide) (EC 1.2.4.1), encoded by k141_107_37.
- S-Acetyldihydrolipoamide + CoA <=> Acetyl-CoA + Dihydrolipoamide in the cytosol. Pyruvate dehydrogenase (dihydrolipoamide) reversible (EC 2.3.1.12, 2.3.1.168), encoded by k141_107_37.

Phenylalanine metabolism
- H2O + O2 + Phenethylamine => Hydrogen peroxide + Ammonium + Phenylacetaldehyde in the cytosol. Phenethylamine oxidase (EC 1.4.3.21, 1.4.3.22, 1.4.3.4, 1.4.3.6), no gene assigned.

Aromatic Compounds Degradation, Phenylacetyl CoA Catabolom
- H2O + Phenethylamine + Pyrroloquinoline-quinone => Ammonium + Phenylacetaldehyde + Reduced pyrroloquinoline-quinone in the periplasm. Phenethylamine pqq  oxidoreductase  deaminating, no gene assigned.

Inorganic polyphosphates metabolism
- 47 GDP + Polyphosphate 50 => 47 GTP + Inorganic triphosphate in the cytosol. Polyphosphate utilization  GDP dependent, encoded by k141_135_4.
- 47 ATP + Inorganic triphosphate <=> 47 ADP + Polyphosphate 50 in the cytosol. Polyphosphate kinase  PolyP synthesis, encoded by k141_135_4.

CoA Biosynthesis
- D-4'-Phosphopantothenate + ATP + L-Cysteine => N-((R)-4-Phosphopantothenoyl)-L-cysteine + AMP + H+ + Diphosphate in the cytosol. 4'-Phosphopantothenate:L-cysteine ligase (EC 6.3.2.5), encoded by k141_152_6.

Translation
- Alpha-D-Ribose 5-phosphate + Uracil => H2O + Pseudouridine 5 phosphate in the cytosol. Pseudouridylate synthase, encoded by k141_123_6.

Vitamin B6 metabolism
- O2 + Pyridoxine => Hydrogen peroxide + Pyridoxal in the cytosol. Pyridoxine oxidase (EC 1.1.3.12, 1.4.3.5), encoded by k141_118_66.

Pyridoxine Metabolism
- 2 Hydrogen peroxide + Pyridoxamine => 2 H2O + Ammonium + 0.5 O2 + Pyridoxal in the cytosol. Pyridoxal oxidase (EC 1.4.3.5), encoded by k141_118_66.

Raffinose Metabolism
- H2O + Raffinose => D-Fructose + Melibiose in the cytosol. Raffinose hydrolyzing enzyme (EC 3.2.1.26), encoded by k141_55_3 or k141_76_5.

Glycogen and sucrose metabolism
- D-Fructose 6-phosphate + UDPglucose => H+ + Sucrose 6-phosphate + UDP in the cytosol. Sucrose phosphate synthase (EC 2.4.1.14), encoded by k141_20_86.

FUM transport
- Fumarate [extracellular space] + Succinate [cytosol] <=> Fumarate [cytosol] + Succinate [extracellular space]. Succinate:fumarate antiporter, encoded by k141_102_13.

Thiamin Biosynthesis
- L-Cysteine + 1-deoxy-D-xylulose + L-Tyrosine => 4-Hydroxy-benzyl alcohol + 4-Methyl-5-(2-hydroxyethyl)-thiazole + CO2 + H2O + 2 H+ + Ammonium + Pyruvate in the cytosol. THZSN, encoded by k141_175_30.

Tryptophan metabolism
- 2-Oxoglutarate + L-Tryptophan <=> L-Glutamate + Indolepyruvate in the cytosol. Tryptophan transaminase (EC 2.6.1.27), encoded by k141_125_73 or k141_171_13 or k141_18_37 or k141_5_7 or k141_71_1.

Aminosugar metabolism
- H2O + UDP-N-acetyl-D-glucosamine <=> N-Acetyl-D-mannosamine + H+ + UDP in the cytosol. UDP-N-acetyl-D-glucosamine 2-epimerase (Hydrolysis) (EC 3.2.1.183, 5.1.3.14, 5.1.3.7), encoded by k141_112_12 or k141_160_21 or k141_20_110 or k141_20_8 or k141_52_6.
- UDP-N-acetyl-D-glucosamine <=> UDP-N-acetyl-D-galactosamine in the cytosol. UDP-N-acetylglucosamine 4-epimerase (EC 5.1.3.2, 5.1.3.7), encoded by k141_114_66 or k141_20_8.